One subsystem of Results_151012_glucose_0.25_iMM904_NADcorrected_1127_FTHFLm (tlawrence3/Tasmanian-Devil), a genome-scale metabolic model of Saccharomyces cerevisiae S288C: 3 reactions and 3 genes.
The model file names no subsystems; reactions are grouped by the subsystem or pathway that their identifiers have in BiGG, VMH, KEGG or MetaCyc, so a group may be only a fragment of its pathway.

1. Choline kinase, EC 2.7.1.32
   ATP + Choline -> ADP + Choline_phosphate + H  (cytosol)
   Genes: CKI1

2. Choline phosphate cytididyltransferase, EC 2.7.7.15
   Choline_phosphate + CTP + H -> CDPcholine + Diphosphate  (cytosol)
   Genes: PCT1

3. Glycerol 3 phosphate dehydrogenase  NAD, EC 1.1.1.8, 1.1.1.94
   Dihydroxyacetone_phosphate + H + Nicotinamide adenine dinucleotide reduced -> Glycerol 3 phosphate + NAD+  (cytosol)
   Genes: GPD1

Genes: PCT1, CKI1, GPD1

Subsystem: Glycerophospholipid metabolism